Drug metabolism in Homo sapiens (part 3 of 4)
Subsystem of blankName (QuantitativeBiology/ai-hackathon-humangem), a genome-scale metabolic model of Homo sapiens. It holds 572 reactions and 55 genes.

- H+ + NADPH + O2 + atorvastatin-lactone → H2O + NADP+ + 4-hydroxy-atorvastatin-lactone / para-hydroxy-atorvastatin lactone in the endoplasmic reticulum. oxidation of atorvastatin lactone to 4-hydroxy-atorvastatin-lactone in hepatocytes (EC 1.14.13.-, 1.14.14.1), encoded by CYP3A5 or CYP3A4. PMID 14531725, 9804052, 12036392, 15998357, 16388406, 18720283.
- 4-hydroxy-atorvastatin-lactone / para-hydroxy-atorvastatin lactone [endoplasmic reticulum] ⇌ 4-hydroxy-atorvastatin-lactone / para-hydroxy-atorvastatin lactone [cytosol]. 4HATVLACitr, no gene assigned.
- H2O + 4-hydroxy-atorvastatin-lactone / para-hydroxy-atorvastatin lactone → H+ + 4-hydroxy-atorvastatin-acid / para-hydroxy-atorvastatin acid in the cytosol. conversion of 4-hydroxy-atorvastatin-lactone to its acid form in hepatocytes (EC 3.1.1.2), encoded by PON3. PMID 11038166, 14531725, 11950779.
- ATP [cytosol] + H2O [cytosol] + 4-hydroxy-atorvastatin-acid / para-hydroxy-atorvastatin acid [cytosol] → ADP [cytosol] + H+ [cytosol] + Pi [cytosol] + 4-hydroxy-atorvastatin-acid / para-hydroxy-atorvastatin acid [extracellular]. efflux of 4-hydroxy-atorvastatin-acid into bile, encoded by ABCC2 or ABCB1. PMID 17470524, 16258024.
- 4-hydroxy-atorvastatin-acid / para-hydroxy-atorvastatin acid [cytosol] ⇌ 4-hydroxy-atorvastatin-acid / para-hydroxy-atorvastatin acid [extracellular]. efflux of 4-hydroxy-atorvastatin-acid into portal blood, no gene assigned. PMID 14531725, 9804052, 12036392, 18720283.
- ATP + 4-hydroxy-atorvastatin-acid / para-hydroxy-atorvastatin acid → AMP + PPi + 4-hydroxy-atorvastatin-lactone / para-hydroxy-atorvastatin lactone in the cytosol. conversion of 4-hydroxy-atorvastatin-lactone to its acid form in hepatocytes, no gene assigned. PMID 11038166, 14531725, 11950779.
- ATP [cytosol] + H2O [cytosol] + 4-hydroxy-atorvastatin-lactone / para-hydroxy-atorvastatin lactone [cytosol] → ADP [cytosol] + H+ [cytosol] + Pi [cytosol] + 4-hydroxy-atorvastatin-lactone / para-hydroxy-atorvastatin lactone [extracellular]. efflux of 4-hydroxy-atorvastatin-lactone into bile, encoded by ABCC2 or ABCB1. PMID 17470524, 16258024.
- 4-hydroxy-atorvastatin-lactone / para-hydroxy-atorvastatin lactone [cytosol] ⇌ 4-hydroxy-atorvastatin-lactone / para-hydroxy-atorvastatin lactone [extracellular]. efflux of 4-hydroxy-atorvastatin-lactone into portal blood, no gene assigned. PMID 14531725, 9804052, 12036392, 18720283.
- 4-hydroxy-atorvastatin-acid / para-hydroxy-atorvastatin acid [endoplasmic reticulum] ⇌ 4-hydroxy-atorvastatin-acid / para-hydroxy-atorvastatin acid [cytosol]. 4HATVACIDitr, no gene assigned.
- UDP-glucuronate + atorvastatin-lactone → H+ + UDP + atorvastatin-lactone-ether-glucuronide / G3 in the endoplasmic reticulum. glucuronidation of atorvastatin lactone to atorvastain lactone ether glucuronide (G3) in hepatocytes (EC 2.4.1.17), encoded by UGT2B7 or UGT1A1 or UGT1A8 or UGT1A3 or UGT1A4. PMID 17470524.
- H2O + atorvastatin-lactone-ether-glucuronide / G3 → glucuronate + atorvastatin-lactone in the endoplasmic reticulum. spontaneous conversion of atorvastain lactone ether glucuronide (G3) to atorvastatin-lactone in hepatocytes, no gene assigned. PMID 17470524.
- atorvastatin-acid [cytosol] ⇌ atorvastatin-acid [endoplasmic reticulum]. ATVACIDitr, no gene assigned.
- H+ + NADPH + O2 + atorvastatin-acid → H2O + NADP+ + 2-hydroxy-atorvastatin-acid / ortho-hydroxy-atorvastatin acid in the endoplasmic reticulum. oxidation of atorvastatin acid to 2-hydroxy-atorvastatin-acid in hepatocytes (EC 1.14.13.-, 1.14.14.1), encoded by CYP3A5 or CYP2C8 or CYP3A4. PMID 14531725, 9804052, 12036392, 15998357, 16388406, 18720283.
- UDP-glucuronate + 2-hydroxy-atorvastatin-acid / ortho-hydroxy-atorvastatin acid → UDP + 2-hydroxy-atorvastatin-acyl-glucuronide in the endoplasmic reticulum. glucuronidation of 2-hydroxy-atorvastatin-acid in hepatocytes (EC 2.4.1.17), encoded by UGT1A3 or UGT1A4. PMID 17470524, 16258024.
- 2-hydroxy-atorvastatin-acyl-glucuronide [endoplasmic reticulum] ⇌ 2-hydroxy-atorvastatin-acyl-glucuronide [cytosol]. 2HATVACIDGLUCitr, no gene assigned.
- ATP [cytosol] + H2O [cytosol] + 2-hydroxy-atorvastatin-acyl-glucuronide [cytosol] → ADP [cytosol] + H+ [cytosol] + Pi [cytosol] + 2-hydroxy-atorvastatin-acyl-glucuronide [extracellular]. efflux of 2-hydroxy-atorvastatin-acyl-glucuronide into bile, encoded by ABCC2 or ABCB1. PMID 17470524, 16258024.
- 2-hydroxy-atorvastatin-acid / ortho-hydroxy-atorvastatin acid [endoplasmic reticulum] ⇌ 2-hydroxy-atorvastatin-acid / ortho-hydroxy-atorvastatin acid [cytosol]. 2HATVACIDitr, no gene assigned.
- ATP + 2-hydroxy-atorvastatin-acid / ortho-hydroxy-atorvastatin acid → AMP + PPi + 2-hydroxy-atorvastatin-lactone / ortho-hydroxy-atorvastatin lactone in the cytosol. conversion of 2-hydroxy-atorvastatin-acid to its lactone form in hepatocytes, no gene assigned. PMID 11038166, 14531725, 11950779.
- H2O + 2-hydroxy-atorvastatin-lactone / ortho-hydroxy-atorvastatin lactone → H+ + 2-hydroxy-atorvastatin-acid / ortho-hydroxy-atorvastatin acid in the cytosol. conversion of 2-hydroxy-atorvastatin-lactone to its acid form in hepatocytes (EC 3.1.1.2), encoded by PON3. PMID 11038166, 14531725, 11950779.
- ATP [cytosol] + H2O [cytosol] + 2-hydroxy-atorvastatin-acid / ortho-hydroxy-atorvastatin acid [cytosol] → ADP [cytosol] + H+ [cytosol] + Pi [cytosol] + 2-hydroxy-atorvastatin-acid / ortho-hydroxy-atorvastatin acid [extracellular]. efflux of 2-hydroxy-atorvastatin-acid into bile, encoded by ABCC2 or ABCB1. PMID 17470524, 16258024.
- 2-hydroxy-atorvastatin-acid / ortho-hydroxy-atorvastatin acid [cytosol] ⇌ 2-hydroxy-atorvastatin-acid / ortho-hydroxy-atorvastatin acid [extracellular]. efflux of 2-hydroxy-atorvastatin-acid into portal blood, no gene assigned. PMID 14531725, 9804052, 12036392, 18720283.
- ATP [cytosol] + H2O [cytosol] + 2-hydroxy-atorvastatin-lactone / ortho-hydroxy-atorvastatin lactone [cytosol] → ADP [cytosol] + H+ [cytosol] + Pi [cytosol] + 2-hydroxy-atorvastatin-lactone / ortho-hydroxy-atorvastatin lactone [extracellular]. efflux of 2-hydroxy-atorvastatin-lactone into bile, encoded by ABCC2 or ABCB1. PMID 17470524, 16258024.
- 2-hydroxy-atorvastatin-lactone / ortho-hydroxy-atorvastatin lactone [cytosol] ⇌ 2-hydroxy-atorvastatin-lactone / ortho-hydroxy-atorvastatin lactone [extracellular]. efflux of 2-hydroxy-atorvastatin-lactone into portal blood, no gene assigned. PMID 14531725, 9804052, 12036392, 18720283.
- H+ + NADPH + O2 + atorvastatin-acid → H2O + NADP+ + 4-hydroxy-atorvastatin-acid / para-hydroxy-atorvastatin acid in the endoplasmic reticulum. oxidation of atorvastatin acid to 4-hydroxy-atorvastatin-acid in hepatocytes (EC 1.14.13.-, 1.14.14.1), encoded by CYP3A5 or CYP2C8 or CYP3A4. PMID 14531725, 9804052, 12036392, 15998357, 16388406, 18720283.
- UDP-glucuronate + atorvastatin-acid → UDP + atorvastatin-acyl-glucuronide / G2 in the endoplasmic reticulum. glucuronidation of atorvastatin to atorvastatin acyl glucuronide (G2) in hepatocytes (EC 2.4.1.17), encoded by UGT2B7 or UGT1A1 or UGT1A8 or UGT1A3 or UGT1A4. PMID 17470524.
- atorvastatin-acyl-glucuronide / G2 → glucuronate + atorvastatin-lactone in the endoplasmic reticulum. spontaneous conversion of glucuronide (G2) to lactone form of atorvastatin, no gene assigned. PMID 17470524.
- 2 UDP-glucuronate + atorvastatin-acid → 2 H+ + 2 UDP + atorvastatin-ether-glucuronide -G1 in the endoplasmic reticulum. glucuronidation of atorvastatin to atorvastatin ether glucuronide (G1) in hepatocytes (EC 2.4.1.17), encoded by UGT1A9 or UGT1A3 or UGT1A4. PMID 17470524.
- 2 H2O + atorvastatin-ether-glucuronide -G1 → 2 glucuronate + atorvastatin-acid in the endoplasmic reticulum. spontaneous conversion of atorvastatin ether glucuronide (G1) to atorvastatin-acid, no gene assigned. PMID 17470524.
- AKG [cytosol] + Na+ [extracellular] + Torasemide [extracellular] ⇌ AKG [extracellular] + Na+ [cytosol] + Torasemide [cytosol]. uptake of torasemide into hepatocytes via OAT1, encoded by SLC22A6. PMID 15039295, 16934049, 15592327, 10919840.
- Torasemide [extracellular] ⇌ Torasemide [cytosol]. uptake of torasemide into enterocytes via diffusion, no gene assigned.
- Torasemide [cytosol] ⇌ Torasemide [endoplasmic reticulum]. TMDitr, no gene assigned.
- H+ + NADPH + O2 + Torasemide → H2O + NADP+ + Torasemide-M1 in the endoplasmic reticulum. tolyl methylhydroxylation of torasemide in hepatocytes (EC 1.14.13.-), encoded by CYP2C9. PMID 7891318, 9474471, 15592327, 16969365, 19442083.
- O2 + Torasemide-M1 → H+ + H2O + Torasemide-M5 in the endoplasmic reticulum. oxidation of torasemide-M1 to M5 in hepatocytes (EC 1.14.13.-), encoded by CYP2C9. PMID 7891318, 9474471, 15592327, 16969365, 19442083.
- Torasemide-M5 [cytosol] ⇌ Torasemide-M5 [endoplasmic reticulum]. TMDM5itr, no gene assigned.
- Torasemide-M1 [endoplasmic reticulum] ⇌ Torasemide-M1 [cytosol]. TMDM1itr, no gene assigned.
- H+ + NADPH + O2 + Torasemide → H2O + NADP+ + Torasemide-M3 in the endoplasmic reticulum. hydroxylation of torasemide to torasemide-M3 in hepatocytes, no gene assigned. PMID 7891318, 9474471, 15592327, 16969365, 19442083.
- Torasemide-M3 [cytosol] ⇌ Torasemide-M3 [endoplasmic reticulum]. TMDM3itr, no gene assigned.
- ATP [cytosol] + H2O [cytosol] + Losartan [cytosol] → ADP [cytosol] + H+ [cytosol] + Pi [cytosol] + Losartan [extracellular]. efflux of losartan by P-gp from the enterocytes into lumen (EC 3.6.3.44), encoded by ABCB1. PMID 20103563.
- Losartan [extracellular] ⇌ Losartan [cytosol]. uptake of losartan via diffusion into enterocytes, no gene assigned. PMID 10725273, 18824524.
- Losartan [cytosol] ⇌ Losartan [endoplasmic reticulum]. LSTNitr, no gene assigned.
- O2 + Losartan → H+ + H2O + Losartan-E3174/ losartan-M6 in the endoplasmic reticulum. oxidation of losartan to active metabolite EXP3174 (M6) in hepatocytes (EC 1.14.13.-), encoded by CYP2C9 or CYP3A4. PMID 16029066, 7736913, 1352222, 8529329, 7736926, 11408373.
- UDP-glucuronate + Losartan-E3174/ losartan-M6 → UDP + Losartan-M4 (glucuronide derivative) in the endoplasmic reticulum. glucuronidation of losartan-M6 to losartan-M4 in hepatocytes, no gene assigned. PMID 16029066, 1352222, 18378273.
- Losartan-M4 (glucuronide derivative) [cytosol] ⇌ Losartan-M4 (glucuronide derivative) [endoplasmic reticulum]. LSTNM4itr, no gene assigned.
- Losartan-E3174/ losartan-M6 [endoplasmic reticulum] ⇌ Losartan-E3174/ losartan-M6 [cytosol]. LST4EXPitr, no gene assigned.
- UDP-glucuronate + Losartan → UDP + Losartan-N1-glucuronide in the endoplasmic reticulum. formation of losartan-N1-glucuronide in hepatocytes (EC 2.4.1.17), encoded by UGT1A10. PMID 18378273.
- Losartan-N1-glucuronide [cytosol] ⇌ Losartan-N1-glucuronide [endoplasmic reticulum]. LSTN1GLUCitr, no gene assigned.
- H+ + NADPH + O2 + Losartan → H2O + NADP+ + Losartan-M1 in the endoplasmic reticulum. oxidation of losartan to Losartan-M1 in hepatocytes (EC 1.14.13.-), encoded by CYP2C9 or CYP3A4. PMID 16029066, 1352222, 18378273.
- Losartan-M1 [cytosol] ⇌ Losartan-M1 [endoplasmic reticulum]. LSTNM1itr, no gene assigned.
- H+ + NADPH + O2 + Losartan → H2O + NADP+ + Losartan-M2 in the endoplasmic reticulum. oxidation of losartan to Losartan-M2 in hepatocytes (EC 1.14.13.-), encoded by CYP2C9 or CYP3A4. PMID 16029066, 1352222, 18378273.
- Losartan-M2 [cytosol] ⇌ Losartan-M2 [endoplasmic reticulum]. LSTNM2itr, no gene assigned.
- H+ + NADPH + O2 + Losartan → H2O + NADP+ + Losartan-M5 in the endoplasmic reticulum. oxidation of losartan to Losartan-M5 in hepatocytes (EC 1.14.13.-), encoded by CYP2C9 or CYP3A4. PMID 16029066, 1352222, 18378273.
- Losartan-M5 [cytosol] ⇌ Losartan-M5 [endoplasmic reticulum]. LSTNM5itr, no gene assigned.
- UDP-glucuronate + Losartan → UDP + Losartan-N2-glucuronide / Losartan-M7 in the endoplasmic reticulum. glucuronidation of losartan to losartan-M7/Losartan-N2-glucuronide in hepatocytes (EC 2.4.1.17), encoded by UGT2B7 or UGT2B17 or UGT1A9 or UGT1A1 or UGT1A8 or UGT1A10 or UGT1A3 or UGT1A7 or UGT1A4. PMID 16029066, 1352222, 18378273.
- Losartan-N2-glucuronide / Losartan-M7 [endoplasmic reticulum] ⇌ Losartan-N2-glucuronide / Losartan-M7 [cytosol]. LSTNM7itr, no gene assigned.
- Losartan-N2-glucuronide / Losartan-M7 [extracellular] ⇌ Losartan-N2-glucuronide / Losartan-M7 [cytosol]. uptake of Losartan-N2-glucuronide / Losartan-M7 into hepatocytes via diffusion, no gene assigned. PMID 16029066.
- Losartan-N1-glucuronide [cytosol] ⇌ Losartan-N1-glucuronide [extracellular]. efflux of Losartan-N1-glucuronide into hepatic vein, no gene assigned. PMID 9918907, 16029066, 9518174, 1352222.
- Losartan-M1 [cytosol] ⇌ Losartan-M1 [extracellular]. efflux of Losartan-M1 into hepatic vein, no gene assigned. PMID 9918907, 16029066, 9518174, 1352222.
- Losartan-M2 [cytosol] ⇌ Losartan-M2 [extracellular]. efflux of Losartan-M2 into hepatic vein, no gene assigned. PMID 9918907, 16029066, 9518174, 1352222.
- Losartan-M4 (glucuronide derivative) [cytosol] ⇌ Losartan-M4 (glucuronide derivative) [extracellular]. efflux of Losartan-M4 (glucuronide derivative) into hepatic vein, no gene assigned. PMID 9918907, 16029066, 9518174, 1352222.
- Losartan-M5 [cytosol] ⇌ Losartan-M5 [extracellular]. efflux of Losartan-M5 into hepatic vein, no gene assigned. PMID 9918907, 16029066, 9518174, 1352222.
- ATP [cytosol] + H2O [cytosol] + N-desmethyl-rosuvastatin [cytosol] → ADP [cytosol] + H+ [cytosol] + Pi [cytosol] + N-desmethyl-rosuvastatin [extracellular]. efflux of N-desmethyl-rosuvastatin into bile, encoded by ABCG2. https://link.springer.com/chapter/10.1007/978-1-4419-0840-7_2
- NADP+ + nifedipine → H+ + NADPH + Nitropyridine metabolite of nifedipine in the cytosol. oxidation of nifepine to nitropyridine metabolite in hepatocytes, no gene assigned. PMID 3203042, 12814972, 3609112. MetaNetX MNXR159779.
- Nitropyridine metabolite of nifedipine [cytosol] ⇌ Nitropyridine metabolite of nifedipine [extracellular]. exit of nitropyridine metabolite of nifedipine into portal vein, no gene assigned. PMID 3203042.
- Nitropyridine metabolite of nifedipine [cytosol] ⇌ Nitropyridine metabolite of nifedipine [endoplasmic reticulum]. NFDNPYitr, no gene assigned.
- SAH + Nitropyridine metabolite of nifedipine → SAM + acid metabolite of nifedipine in the endoplasmic reticulum. demethylation of nitropyridine metabolite of nifedipine in hepatocytes, no gene assigned. PMID 3203042, 12814972, 3609112.
- H+ + NADPH + O2 + acid metabolite of nifedipine → H2O + NADP+ + hydroxy metabolite of nifedipine in the endoplasmic reticulum. oxidation of acid metabolite of nifedipine in hepatocytes (EC 1.14.13.-, 1.14.14.1), encoded by CYP3A5 or CYP3A4. PMID 3203042, 12814972, 3609112.
- hydroxy metabolite of nifedipine [endoplasmic reticulum] ⇌ hydroxy metabolite of nifedipine [cytosol]. NFDOHitr, no gene assigned.
- H+ + hydroxy metabolite of nifedipine ⇌ H2O + lactone form of nifedipine in the cytosol. lactonization of hydroxy metabolite of nifedipine in hepatocytes, no gene assigned. PMID 3203042, 12814972, 3609112.
- lactone form of nifedipine [cytosol] ⇌ lactone form of nifedipine [extracellular]. exit of lactone form of nifedipine into portal vein, no gene assigned. PMID 3203042.
- hydroxy metabolite of nifedipine [cytosol] ⇌ hydroxy metabolite of nifedipine [extracellular]. exit of hydroxy metabolite of nifedipine into portal vein, no gene assigned. PMID 3203042.
- acid metabolite of nifedipine [endoplasmic reticulum] ⇌ acid metabolite of nifedipine [cytosol]. NFDACitr, no gene assigned.
- acid metabolite of nifedipine [cytosol] ⇌ acid metabolite of nifedipine [extracellular]. exit of acid metabolite of nifedipine into portal vein, no gene assigned. PMID 3203042.
- ATP [cytosol] + H2O [cytosol] + pitavastatin-M3 [cytosol] → ADP [cytosol] + H+ [cytosol] + Pi [cytosol] + pitavastatin-M3 [extracellular]. efflux of pitavastatin-M3 into bile, encoded by ABCG2. https://link.springer.com/chapter/10.1007/978-1-4419-0840-7_2
- ATP [cytosol] + H2O [cytosol] + rosuvastatin-5S-lactone [cytosol] → ADP [cytosol] + H+ [cytosol] + Pi [cytosol] + rosuvastatin-5S-lactone [extracellular]. efflux of rosuvastatin-5S-lactone into bile, encoded by ABCG2. https://link.springer.com/chapter/10.1007/978-1-4419-0840-7_2
- 2 H2O + rosuvastatin-5S-lactone → 2 H+ + rosuvastatin in the cytosol. conversion of lactone to open acid form of rosuvastatin (EC 3.1.1.81), encoded by PON3. PMID 14693307, 11256847, 22108655, 11950779, 15801541.
- ATP [cytosol] + H2O [cytosol] + thiomethyl-sulphoxide-acetaminophen-glucuronide [cytosol] → ADP [cytosol] + H+ [cytosol] + Pi [cytosol] + thiomethyl-sulphoxide-acetaminophen-glucuronide [extracellular]. efflux of thiomethyl-sulphoxide-acetaminophen-glucuronide into hepatic vein, no gene assigned. PMID 1026559, 11215692.
- 3-hydroxy-acetaminophen [cytosol] ⇌ 3-hydroxy-acetaminophen [endoplasmic reticulum]. 3OHACMPitr, no gene assigned.
- AM1Ac (cyclosporine) [cytosol] ⇌ AM1Ac (cyclosporine) [endoplasmic reticulum]. AM1ACCSitr, no gene assigned.
- AM1c-glucuronide (cyclosporine) [cytosol] ⇌ AM1c-glucuronide (cyclosporine) [endoplasmic reticulum]. AM1CGLCitr, no gene assigned.
- 31-O-Desmethyl,19-Hydroxy,37, 39-Epoxy-tacrolimus [cytosol] ⇌ 31-O-Desmethyl,19-Hydroxy,37, 39-Epoxy-tacrolimus [endoplasmic reticulum]. EPOXTACitr, no gene assigned.
- des-isopropyl-dihydro-fluvastatin-tetranor [cytosol] ⇌ des-isopropyl-dihydro-fluvastatin-tetranor [endoplasmic reticulum]. FVSTETitr, no gene assigned.
- UDP-glucuronate + des-isopropyl-dihydro-fluvastatin-tetranor → H+ + UDP + des-isopropyl-dihydro-fluvastatin-tetranor-glucuronide in the endoplasmic reticulum. glucuronidation of des-isopropyl-dihydro-fluvastatin-tetranor, no gene assigned. PMID 8104114.
- des-isopropyl-dihydro-fluvastatin-tetranor-glucuronide [cytosol] ⇌ des-isopropyl-dihydro-fluvastatin-tetranor-glucuronide [endoplasmic reticulum]. FVSTETGLUitr, no gene assigned.
- glucuronide-thiomethyl-acetaminophen conjugate [cytosol] ⇌ glucuronide-thiomethyl-acetaminophen conjugate [endoplasmic reticulum]. GTACMPitr, no gene assigned.
- thiomethyl-sulphoxide-acetaminophen-glucuronide [cytosol] ⇌ thiomethyl-sulphoxide-acetaminophen-glucuronide [endoplasmic reticulum]. TSACMGLUCitr, no gene assigned.
- H2O2 [endoplasmic reticulum] ⇌ H2O2 [cytosol]. H2O2itr, no gene assigned. MetaNetX MNXR98640.
- H2O + NAD+ + UDP-glucuronate → CO2 + NADH + udp-ribose in the cytosol. UDPRIBc, no gene assigned.
- PAPS [endoplasmic reticulum] ⇌ PAPS [cytosol]. PAPSitr, no gene assigned.
- PAPS + acetaminophen/paracetamol → H+ + PAP + sulphate-conjugate-acetaminophen in the cytosol. sulphation of acetaminophen in hepatocytes (EC 2.8.2.1), encoded by SULT1A1. PMID 2088871, 11535246, 9194521, 11215692.
- ATP [cytosol] + H2O [cytosol] + sulphate-conjugate-acetaminophen [cytosol] → ADP [cytosol] + H+ [cytosol] + Pi [cytosol] + sulphate-conjugate-acetaminophen [extracellular]. efflux of acetaminophen-sulphate into hepatic vein, encoded by ABCC3 or ABCC4. PMID 17640958.
- PAPS + cyclosporine → H+ + PAP + cyclosporine-sulphate in the cytosol. conjugation of cyclosporine with sulphate for excretion in hepatocytes, no gene assigned. PMID 8361996.
- ATP [cytosol] + H2O [cytosol] + cyclosporine-sulphate [cytosol] → ADP [cytosol] + H+ [cytosol] + Pi [cytosol] + cyclosporine-sulphate [extracellular]. efflux of cyclosporine-sulphate into bile, no gene assigned. PMID 8361996, 8595701, 3276417, 1788988. https://link.springer.com/chapter/10.1007/978-1-4419-0840-7_2
- cyclosporine-sulphate [cytosol] ⇌ cyclosporine-sulphate [extracellular]. efflux of cyclosporine-sulphate into hepatic vein, no gene assigned. PMID 8361996, 8595701, 3276417, 1788988. https://link.springer.com/chapter/10.1007/978-1-4419-0840-7_2
- PAPS + thiomethyl-conjugate-acetaminophen → H+ + PAP + sulphate-conjugate of thiomethyl-acetaminophen in the cytosol. sulphation of thiomethyl-acetaminophen conjugate in hepatocytes, no gene assigned. PMID 1026559.
- ATP [cytosol] + H2O [cytosol] + sulphate-conjugate of thiomethyl-acetaminophen [cytosol] → ADP [cytosol] + H+ [cytosol] + Pi [cytosol] + sulphate-conjugate of thiomethyl-acetaminophen [extracellular]. efflux of sulphate-thiomethyl-acetaminophen conjugate into hepatic vein, no gene assigned. PMID 1026559, 11215692.
- PAPS + thiomethyl-sulphoxide-conjugate-acetaminophen → H+ + PAP + thiomethyl-sulphoxide-acetaminophen-sulphate in the cytosol. sulphation of thiomethyl-sulphoxide-conjugate of acetaminophen in hepatocytes, no gene assigned. PMID 1026559.
- ATP [cytosol] + H2O [cytosol] + thiomethyl-sulphoxide-acetaminophen-sulphate [cytosol] → ADP [cytosol] + H+ [cytosol] + Pi [cytosol] + thiomethyl-sulphoxide-acetaminophen-sulphate [extracellular]. efflux of thiomethyl-sulphoxide-acetaminophen-sulphate into hepatic vein, no gene assigned. PMID 1026559, 11215692.
- H+ + NADPH + O2 + Tacrolimus → H2O + NADP+ + 12-HT or M-VI, 12-hydroxy tacrolimus in the endoplasmic reticulum. oxidation of tacrolimus in hepatocytes (EC 1.14.13.-, 1.14.14.1), encoded by CYP3A5 or CYP3A4. PMID 16501005, 12190331, 7536652, 1382896, 17965516.
- 12-HT or M-VI, 12-hydroxy tacrolimus [endoplasmic reticulum] ⇌ 12-HT or M-VI, 12-hydroxy tacrolimus [cytosol]. 12HTACRitr, no gene assigned.
- ATP [cytosol] + H2O [cytosol] + 12-HT or M-VI, 12-hydroxy tacrolimus [cytosol] → ADP [cytosol] + H+ [cytosol] + Pi [cytosol] + 12-HT or M-VI, 12-hydroxy tacrolimus [extracellular]. efflux of 12-hydroxy tacrolimus into intestinal lumen by ABC transporter, no gene assigned. PMID 12190331.
- 12-HT or M-VI, 12-hydroxy tacrolimus [cytosol] ⇌ 12-HT or M-VI, 12-hydroxy tacrolimus [extracellular]. exit of 12-hydroxy tacrolimus into portal blood, no gene assigned. PMID 12676880, 8732283, 12676880.
- H+ + SAH + 13-O-desmethyl tacrolimus, 13-DMT or M-I → SAM + 13,31-O-Didesmethyl-tacrolimus in the endoplasmic reticulum. demethylation of 13-O-desmethyl-tacrolimus to 13,31-O-Didesmethyl-tacrolimus in hepatocytes, no gene assigned. PMID 12190331, 7536652, 17965516.
- 13,31-O-Didesmethyl-tacrolimus [endoplasmic reticulum] ⇌ 13,31-O-Didesmethyl-tacrolimus [cytosol]. 13HTACRitr, no gene assigned.
- ATP [cytosol] + H2O [cytosol] + 13,31-O-Didesmethyl-tacrolimus [cytosol] → ADP [cytosol] + H+ [cytosol] + Pi [cytosol] + 13,31-O-Didesmethyl-tacrolimus [extracellular]. efflux of 13,31-O-Didesmethyl-tacrolimus into bile, no gene assigned. PMID 10348790, 17965516, 12190331, 7534100.
- 13,31-O-Didesmethyl-tacrolimus [cytosol] → 13,31-O-Didesmethyl-tacrolimus [extracellular]. exit of 13,31-O-Didesmethyl-tacrolimus into hepatic vein, no gene assigned. PMID 10348790, 17965516, 12190331, 7534100.
- H+ + SAH + 31-DMT or M-II, 31-O-desmethyl tacrolimus → SAM + 13,31-O-Didesmethyl-tacrolimus in the endoplasmic reticulum. demethylation of 31-O-desmethyl-tacrolimus to 13,31-O-Didesmethyl-tacrolimus in hepatocytes, no gene assigned. PMID 12190331, 7536652, 17965516.
- H+ + SAH + Tacrolimus → SAM + 13-O-desmethyl tacrolimus, 13-DMT or M-I in the endoplasmic reticulum. demthylation of tacrolimus to 13-O-desmethyl tacrolimus in hepatocytes, no gene assigned. PMID 16501005, 12190331, 7536652, 1382896.
- H+ + SAH + 13-O-desmethyl tacrolimus, 13-DMT or M-I → SAM + 13,15-O-didesmethyl tacrolimus in the endoplasmic reticulum. demthylation of 13-O-desmethyl tacrolimus to 13,15-O-didesmethyl tacrolimus in hepatocytes, no gene assigned. PMID 16501005, 12190331, 7536652, 1382896.
- 13,15-O-didesmethyl tacrolimus [endoplasmic reticulum] ⇌ 13,15-O-didesmethyl tacrolimus [cytosol]. 1513TACRitr, no gene assigned.
- ATP [cytosol] + H2O [cytosol] + 13,15-O-didesmethyl tacrolimus [cytosol] → ADP [cytosol] + H+ [cytosol] + Pi [cytosol] + 13,15-O-didesmethyl tacrolimus [extracellular]. efflux of 13,15-O-didesmethyl tacrolimus into intestinal lumen by ABC transporter, no gene assigned. PMID 12190331.
- 13,15-O-didesmethyl tacrolimus [cytosol] ⇌ 13,15-O-didesmethyl tacrolimus [extracellular]. exit of 13,15-O-didesmethyl tacrolimus into portal blood, no gene assigned. PMID 12676880, 8732283, 12676880.
- 13-O-desmethyl tacrolimus, 13-DMT or M-I [endoplasmic reticulum] ⇌ 13-O-desmethyl tacrolimus, 13-DMT or M-I [cytosol]. 13DMTitr, no gene assigned.
- ATP [cytosol] + H2O [cytosol] + 13-O-desmethyl tacrolimus, 13-DMT or M-I [cytosol] → ADP [cytosol] + H+ [cytosol] + Pi [cytosol] + 13-O-desmethyl tacrolimus, 13-DMT or M-I [extracellular]. efflux of 13-O-desmethyl tacrolimus into intestinal lumen by ABC transporter, no gene assigned. PMID 12190331.
- 13-O-desmethyl tacrolimus, 13-DMT or M-I [cytosol] ⇌ 13-O-desmethyl tacrolimus, 13-DMT or M-I [extracellular]. exit of 13-O-desmethyl tacrolimus into portal blood, no gene assigned. PMID 12676880, 8732283, 12676880.
- H+ + NADPH + O2 + 4-OH-midazolam → H2O + NADP+ + 1,4-Dihydroxy-midazolam in the endoplasmic reticulum. oxidation of 4-OH-midazolam to 1,4-Dihydroxy-midazolam in hepatocytes (EC 1.14.13.-, 1.14.14.1), encoded by CYP3A5 or CYP3A4. PMID 8689807, 3196361, 8185679, 18256203, 17635335.
- 1,4-Dihydroxy-midazolam [endoplasmic reticulum] ⇌ 1,4-Dihydroxy-midazolam [cytosol]. 14HMDZitr, no gene assigned.
- 1,4-Dihydroxy-midazolam [cytosol] ⇌ 1,4-Dihydroxy-midazolam [extracellular]. efflux of 1,4-Dihydroxy-midazolam into hepatic vein, no gene assigned. PMID 18256203, 7199324.
- H+ + NADPH + O2 + 1'-OH-midazolam → H2O + NADP+ + 1,4-Dihydroxy-midazolam in the endoplasmic reticulum. oxidation of 1-OH-midazolam to 1,4-Dihydroxy-midazolam in hepatocytes (EC 1.14.13.-, 1.14.14.1), encoded by CYP3A5 or CYP3A4. PMID 8689807, 3196361, 8185679, 18256203, 17635335.
- H+ + SAH + 15-DMT or M-III, 15-O-desmethyl tacrolimus → SAM + 13,15-O-didesmethyl tacrolimus in the endoplasmic reticulum. demthylation of 15-O-desmethyl tacrolimus to 13,15-O-didesmethyl tacrolimus in hepatocytes, no gene assigned. PMID 12190331, 7536652, 17965516.
- H+ + SAH + 15-DMT or M-III, 15-O-desmethyl tacrolimus → SAM + 15,31-O-Didesmethyl-tacrolimus in the endoplasmic reticulum. demethylation of 15-O-desmethyl tacrolimus to 15, 31-O-Didesmethyl-tacrolimus in hepatocytes, no gene assigned. PMID 12190331, 7536652, 17965516.
- 15,31-O-Didesmethyl-tacrolimus [endoplasmic reticulum] ⇌ 15,31-O-Didesmethyl-tacrolimus [cytosol]. 1531TACRitr, no gene assigned.
- ATP [cytosol] + H2O [cytosol] + 15,31-O-Didesmethyl-tacrolimus [cytosol] → ADP [cytosol] + H+ [cytosol] + Pi [cytosol] + 15,31-O-Didesmethyl-tacrolimus [extracellular]. efflux of 15, 31-O-Didesmethyl-tacrolimus into bile, no gene assigned. PMID 10348790, 17965516, 12190331, 7534100.
- 15,31-O-Didesmethyl-tacrolimus [cytosol] → 15,31-O-Didesmethyl-tacrolimus [extracellular]. exit of 15, 31-O-Didesmethyl-tacrolimus into hepatic vein, no gene assigned. PMID 10348790, 17965516, 12190331, 7534100.
- H+ + SAH + 31-DMT or M-II, 31-O-desmethyl tacrolimus → SAM + 15,31-O-Didesmethyl-tacrolimus in the endoplasmic reticulum. demethylation of 31-O-desmethyl tacrolimus to 15, 31-O-Didesmethyl-tacrolimus in hepatocytes, no gene assigned. PMID 12190331, 7536652, 17965516.
- H+ + SAH + Tacrolimus → SAM + 15-DMT or M-III, 15-O-desmethyl tacrolimus in the endoplasmic reticulum. demethylation of tacrolimus to 15-O-desmethyl tacrolimus in hepatocytes, no gene assigned. PMID 16501005, 12190331, 7536652, 1382896.
- 15-DMT or M-III, 15-O-desmethyl tacrolimus [endoplasmic reticulum] ⇌ 15-DMT or M-III, 15-O-desmethyl tacrolimus [cytosol]. 15DMTitr, no gene assigned.
- ATP [cytosol] + H2O [cytosol] + 15-DMT or M-III, 15-O-desmethyl tacrolimus [cytosol] → ADP [cytosol] + H+ [cytosol] + Pi [cytosol] + 15-DMT or M-III, 15-O-desmethyl tacrolimus [extracellular]. efflux of 15-O-desmethyl tacrolimus into intestinal lumen by ABC transporter, no gene assigned. PMID 12190331.
- 15-DMT or M-III, 15-O-desmethyl tacrolimus [cytosol] ⇌ 15-DMT or M-III, 15-O-desmethyl tacrolimus [extracellular]. exit of 15-O-desmethyl tacrolimus into portal blood, no gene assigned. PMID 12676880, 8732283, 12676880.
- UDP-glucuronate + 1'-OH-midazolam → H+ + UDP + 1'-OH-midazolam-glucuronide in the endoplasmic reticulum. glucuronidation of 1-OH-midazolam in enterocytes, encoded by UGT2B4 or UGT2B7 or UGT1A4. PMID 17998299.
- H+ + NADPH + O2 + Midazolam → H2O + NADP+ + 1'-OH-midazolam in the endoplasmic reticulum. oxidation of midazolam to 1-OH-midazolam in hepatocytes (EC 1.14.13.-, 1.14.14.1), encoded by CYP3A5 or CYP3A4. PMID 8689807, 3196361, 8185679, 18256203, 17635335.
- 1'-OH-midazolam [endoplasmic reticulum] ⇌ 1'-OH-midazolam [cytosol]. 1OHMDZitr, no gene assigned.
- 1'-OH-midazolam [cytosol] ⇌ 1'-OH-midazolam [extracellular]. efflux of 1-OH-midazolam into portal blood, no gene assigned. PMID 17498391.
- H+ + SAH + Tacrolimus → SAM + 31-DMT or M-II, 31-O-desmethyl tacrolimus in the endoplasmic reticulum. demethylation of tacrolimus to 31-O-desmethyl tacrolimus in hepatocytes, no gene assigned. PMID 16501005, 12190331, 7536652, 1382896.
- 31-DMT or M-II, 31-O-desmethyl tacrolimus [endoplasmic reticulum] ⇌ 31-DMT or M-II, 31-O-desmethyl tacrolimus [cytosol]. 31DMTitr, no gene assigned.
- ATP [cytosol] + H2O [cytosol] + 31-DMT or M-II, 31-O-desmethyl tacrolimus [cytosol] → ADP [cytosol] + H+ [cytosol] + Pi [cytosol] + 31-DMT or M-II, 31-O-desmethyl tacrolimus [extracellular]. efflux of 31-O-desmethyl tacrolimus into intestinal lumen by ABC transporter, no gene assigned. PMID 12190331.
- 31-DMT or M-II, 31-O-desmethyl tacrolimus [cytosol] ⇌ 31-DMT or M-II, 31-O-desmethyl tacrolimus [extracellular]. exit of 31-O-desmethyl tacrolimus into portal blood, no gene assigned. PMID 12676880, 8732283, 12676880.
- H2O + 3''-hydroxy-lovastatin lactone form → H+ + 3''-hydroxy-lovastatin acid form in the cytosol. conversion of 3-hydroxy-lovastatin lactone to acid form (EC 3.1.1.2), encoded by PON3. PMID 1929403.
- ATP [cytosol] + H2O [cytosol] + 3''-hydroxy-lovastatin acid form [cytosol] → ADP [cytosol] + H+ [cytosol] + Pi [cytosol] + 3''-hydroxy-lovastatin acid form [extracellular]. release of 3-hydroxy-lovastatin acid form into bile, no gene assigned. PMID 1929403.